De Novo Triacylglycerol Biosynthesis TG(18:1(9Z)/20:3(8Z,11Z,14Z)/20:4(8Z,11Z,14Z,17Z)) (SMP0066537, PW067547)

Organism: Mus musculus
Category: Metabolic

Summary
A triglyceride (TG, triacylglycerol, TAG, or triacylglyceride) is an ester derived from glycerol and three fatty acids. Triglycerides are the main constituents of body fat in humans and other animals, as well as vegetable fat. They are also present in the blood to enable the bidirectional transference of adipose fat and blood glucose from the liver, and are a major component of human skin oils (Wikipedia). De novo biosynthesis of triglycerides is also known as the phosphatidic acid pathway, and it is mainly associated with the liver and adipose tissue. All membrane-localized enzymes are coloured dark green in the image. First, dihydroxyacetone phosphate (or glycerone phosphate) from glycolysis is used by the cytosolic enzyme glycerol-3-phosphate dehydrogenase [NAD(+)] to synthesize sn-glycerol 3-phosphate. Second, the mitochondrial outer membrane enzyme glycerol-3-phosphate acyltransferase esterifies an acyl-group to the sn-1 position of sn-glycerol 3-phosphate to form 1-acyl-sn-glycerol 3-phosphate (lysophosphatidic acid or LPA). The next three steps are localized to the endoplasmic reticulum membrane. The enzyme 1-acyl-sn-glycerol-3-phosphate acyltransferase converts LPA into phosphatidic acid (1,2-diacyl-sn-glycerol 3-phosphate) by esterifying an acyl-group to the sn-2 position of the glycerol backbone. Next, magnesium-dependent phosphatidate phosphatase catalyzes the conversion of phosphatidic acid into diacylglycerol. Last, the enzyme diacylglycerol O-acyltransferase synthesizes triacylglycerol from diacylglycerol and a fatty acyl-CoA.

Reactions
1. NADH + Dihydroxyacetone phosphate + Hydrogen Ion => NAD + Glycerol 3-phosphate; catalysed by Glycerol-3-phosphate dehydrogenase [NAD(+)], cytoplasmic (Gpd1)
2. Oleoyl-CoA + Glycerol 3-phosphate => Coenzyme A + LPA(18:1(9Z)/0:0); catalysed by Glycerol-3-phosphate acyltransferase 1, mitochondrial (Gpam)
3. Transport: LPA(18:1(9Z)/0:0) [Mitochondrial Outer Membrane] => LPA(18:1(9Z)/0:0) [Endoplasmic Reticulum Membrane]
4. LPA(18:1(9Z)/0:0) + Dihomo-gamma-Linolenoyl-CoA => Coenzyme A + PA(18:1(9Z)/20:3(8Z,11Z,14Z)); catalysed by 1-acyl-sn-glycerol-3-phosphate acyltransferase beta (Agpat2)
5. Water + PA(18:1(9Z)/20:3(8Z,11Z,14Z)) => DG(18:1(9Z)/20:3(8Z,11Z,14Z)/0:0) + Phosphate; catalysed by Phosphatidate phosphatase LPIN1 (Lpin1)
6. DG(18:1(9Z)/20:3(8Z,11Z,14Z)/0:0) + Eicosatetraenoyl-CoA => Coenzyme A + TG(18:1(9Z)/20:3(8Z,11Z,14Z)/20:4(8Z,11Z,14Z,17Z)); catalysed by Diacylglycerol O-acyltransferase 1 (Dgat1)

Linked pathways
Glycolysis via Dihydroxyacetone phosphate

Proteins
Diacylglycerol O-acyltransferase 1 (Dgat1, Q9Z2A7); Glycerol-3-phosphate acyltransferase 1, mitochondrial (Gpam, Q61586); Phosphatidate phosphatase LPIN1 (Lpin1, Q91ZP3); 1-acyl-sn-glycerol-3-phosphate acyltransferase beta (Agpat2, Q8K3K7); Glycerol-3-phosphate dehydrogenase [NAD(+)], cytoplasmic (Gpd1, P13707)

Metabolites
Coenzyme A; DG(18:1(9Z)/20:3(8Z,11Z,14Z)/0:0); Dihomo-gamma-Linolenoyl-CoA; Dihydroxyacetone phosphate; Eicosatetraenoyl-CoA; Glycerol 3-phosphate; Hydrogen Ion; LPA(18:1(9Z)/0:0); NAD; NADH; Oleoyl-CoA; PA(18:1(9Z)/20:3(8Z,11Z,14Z)); Phosphate; TG(18:1(9Z)/20:3(8Z,11Z,14Z)/20:4(8Z,11Z,14Z,17Z)); Water